# Cardiolipin Biosynthesis CL(15:0/15:0/15:1(11Z)/25:0) (PW011388)

Organism: Saccharomyces cerevisiae S288C
Source: YMDB

## Reactions of these enzymes among the pathway's metabolites
1. PA(15:0/15:0) + Hydrogen Ion + Cytidine triphosphate => Pyrophosphate + CDP-DG(15:0/15:0); enzyme: Phosphatidate cytidylyltransferase (CDS1), Phosphatidate cytidylyltransferase, mitochondrial (TAM41)
2. CDP-DG(15:0/15:0) + Glycerol 3-phosphate => PGP(15:0/15:0) + Hydrogen Ion + Cytidine monophosphate; enzyme: CDP-diacylglycerol--glycerol-3-phosphate 3-phosphatidyltransferase (PGS1)
3. PGP(15:0/15:0) + Water => Phosphate + PG(15:0/15:0); enzyme: Phosphatidylglycerophosphatase GEP4, mitochondrial (GEP4)
4. PG(15:0/15:0) + CDP-DG(15:1(11Z)/25:0) => Cytidine monophosphate + Hydrogen Ion + CL(15:0/15:0/15:1(11Z)/25:0); enzyme: Cardiolipin synthase (CRD1)
5. CL(15:0/15:0/15:1(11Z)/25:0) => 1-MLCL(0:0/16:0/16:0/16:0); enzyme: Cld1p (N1P9W4)
6. 2-MLCL(16:0/16:0/16:0/0:0) => CL(15:0/15:0/15:1(11Z)/25:0); enzyme: Taz1p (N1NWI7)

## Proteins
Probable 1-acyl-sn-glycerol-3-phosphate acyltransferase (SLC1, YDL052C, P33333); Glycerol-3-phosphate O-acyltransferase 1 (GPT1, YBL011W, P32784); Glycerol-3-phosphate O-acyltransferase 2 (GPT2, YKR067W, P36148); Lysophospholipid acyltransferase (ALE1, YOR175C, Q08548); CDP-diacylglycerol--glycerol-3-phosphate 3-phosphatidyltransferase (PGS1, YCL004W, P25578); Phosphatidate cytidylyltransferase (CDS1, YBR029C, P38221); Cardiolipin synthase (CRD1, YDL142C, Q07560); Lipase 5 (TGL5, YOR081C, Q12043); Lipase 4 (TGL4, YKR089C, P36165); Phosphatidylglycerophosphatase GEP4, mitochondrial (GEP4, YHR100C, P38812); Taz1p (N1NWI7); Cld1p (N1P9W4); Mitochondrial distribution and morphology protein 35 (MDM35, YKL053C-A, O60200); Mitochondrial distribution and morphology protein 10 (MDM10, YAL010C, P18409); Maintenance of mitochondrial morphology protein 1 (MMM1, YLL006W, P41800); Mitochondrial distribution and morphology protein 34 (MDM34, YGL219C, P53083); Phosphatidate cytidylyltransferase, mitochondrial (TAM41, YGR046W, P53230); Protein UPS1, mitochondrial (UPS1, YLR193C, Q05776); Lysophosphatidic acid:oleoyl-CoA acyltransferase 1 (LOA1, YPR139C, Q06508); Mitochondrial distribution and morphology protein 12 (MDM12, YOL009C, Q92328)

## Metabolites
Coenzyme A; Glycerol 3-phosphate; Pyrophosphate; LPA(16:0/0:0); Cytidine triphosphate; Palmityl-CoA; Dihydroxyacetone phosphate; Cytidine monophosphate; NADPH; NADP; hexadec-2-enoyl-CoA; palmitoyl-CoA; hydron; water; phosphate; PA(16:0/16:1(9Z)); CL(15:0/15:0/15:1(11Z)/25:0); 1-MLCL(0:0/16:0/16:0/16:0); 2-MLCL(16:0/16:0/16:0/0:0); CDP-DG(15:0/15:0); CDP-DG(15:1(11Z)/25:0); PA(15:0/15:0); PGP(15:0/15:0); PG(15:0/15:0); Glycerone phosphate